FATTY ACID METABOLISM in an organism or community that the file does not name (part 7 of 8)
Subsystem of reduced_model_S8 (LewisLabUCSD/iCHO3K), a genome-scale metabolic model of an organism or community that the file does not name. It holds 1377 reactions and 130 genes.

1060. acyl-CoA dehydrogenase (n-3,C22:5) (ACOAD2251n3p)
   clupanodonyl coa + FAD -> FADH2 + 2-trans-7,10,13,16,19-all-cis-docosahexaenoyl-coa  (peroxisome)
   Genes: Acox1

1061. 3-hydroxyacyl-CoA dehydratase (n-3,C22:5) (3HAD2251n3p)
   h2o + 2-trans-7,10,13,16,19-all-cis-docosahexaenoyl-coa <-> 3(s)-hydroxy-docosa-7,10,13,16,19-all-cis-pentaenoyl-coa  (peroxisome)
   Genes: Hsd17b4 or Ehhadh

1062. 3-hydroxyacyl-CoA dehydrogenase (n-3,C22:5) (3HDH2251n3p)
   NAD+ + 3(s)-hydroxy-docosa-7,10,13,16,19-all-cis-pentaenoyl-coa -> H+ + NADH + 3-oxo-docosa-7,10,13,16,19-all-cis-pentaenoyl-coa  (peroxisome)
   Genes: Hsd17b4 or Ehhadh

1063. acetyl-CoA C-acyltransferase (n-3,C22:5) (ACACT2251n3p)
   CoA + 3-oxo-docosa-7,10,13,16,19-all-cis-pentaenoyl-coa -> acetyl-coa + timnodonyl coenzyme a  (peroxisome)
   Genes: LOC100754813 or LOC100753943

1064. fatty acyl-CoA desaturase (n-C22:5CoA -> n-C22:6CoA) (DESAT22_2p)
   o2 + H+ + NADH + clupanodonyl coa -> 2 h2o + NAD+ + cervonyl coenzyme a  (peroxisome)
   Genes: Fads2 or Fads3

1065. Fatty Acid Omega Oxidation (W-Ohc16->C16Dc) (FAOXOHC16C16DCc)
   h2o + 2 NAD+ + omega hydroxy hexadecanoate (n-c16:0) -> 2 H+ + 2 NADH + hexadecanediocacid  (cytosol)
   Genes: (Adh5 and LOC100757658) or Adh7

1066. formyl coa hydrolase (FCOAH), EC 3.1.2.10
   h2o + formyl-coa(4-) -> H+ + formate + CoA  (cytosol)

1067. Carboxylic Acid:Coa Ligase (AMP-Forming) (HMR_0156)
   atp c10h12n5o13p3 + CoA + butyrate (n-c4:0) <-> amp c10h12n5o7p + diphosphate + butanoyl-coa  (cytosol)
   Genes: Acsm3 or LOC100767739 or LOC100755162

1068. Prostaglandin-Endoperoxide Synthase (HMR_2582)
   H+ + nadph(-4) + 2 o2 + 5,8,11,14,17-eicosapentenoic acid -> h2o + nadp(-3) + pgh3  (nucleus)
   Genes: Ptgs2 or Ptgs1 or Tbcb

1069. Long-Chain-Fatty-Acid Coenzyme A Ligase (HMR_2942)
   CoA + dodecanoic acid + atp c10h12n5o13p3 <-> amp c10h12n5o7p + lauroyl coenzyme a + diphosphate  (endoplasmic reticulum)
   Genes: Acsl4 or Acsbg1 or Acsl3 or Acsbg2 or Slc27a2 or Acsl1 or Acsl6 or Acsl5

1070. Long-Chain-Fatty-Acid Coenzyme A Ligase (HMR_2943)
   CoA + tridecanoic acid + atp c10h12n5o13p3 <-> amp c10h12n5o7p + tridecanoyl coenzyme a + diphosphate  (endoplasmic reticulum)
   Genes: Acsl4 or Acsbg1 or Acsl3 or Acsbg2 or Slc27a2 or Acsl1 or Acsl6 or Acsl5

1071. Long-Chain-Fatty-Acid Coenzyme A Ligase (HMR_2944)
   CoA + tetradecanoic acid + atp c10h12n5o13p3 <-> amp c10h12n5o7p + myristoyl coenzyme a + diphosphate  (endoplasmic reticulum)
   Genes: Acsl4 or Acsbg1 or Acsl3 or Acsbg2 or Slc27a2 or Acsl1 or Acsl6 or Acsl5

1072. Long-Chain-Fatty-Acid Coenzyme A Ligase (HMR_2945)
   CoA + 5z-tetradecenoic acid + atp c10h12n5o13p3 <-> amp c10h12n5o7p + (5Z)-tetradecenoyl-CoA(4-) + diphosphate  (endoplasmic reticulum)
   Genes: Acsl4 or Acsbg1 or Acsl3 or Acsbg2 or Slc27a2 or Acsl1 or Acsl6 or Acsl5

1073. Long-Chain-Fatty-Acid Coenzyme A Ligase (HMR_2946)
   CoA + 9e-tetradecenoic acid (n-c14:1) + atp c10h12n5o13p3 <-> amp c10h12n5o7p + 9e-tetradecenoyl coenzyme a + diphosphate  (endoplasmic reticulum)
   Genes: Acsl4 or Acsbg1 or Acsl3 or Acsbg2 or Slc27a2 or Acsl1 or Acsl6 or Acsl5

1074. Long-Chain-Fatty-Acid Coenzyme A Ligase (HMR_2947)
   CoA + 7z-tetradecenoic acid + atp c10h12n5o13p3 <-> amp c10h12n5o7p + cis-7-tetradecenoyl-CoA + diphosphate  (endoplasmic reticulum)
   Genes: Acsl4 or Acsbg1 or Acsl3 or Acsbg2 or Slc27a2 or Acsl1 or Acsl6 or Acsl5

1075. Long-Chain-Fatty-Acid Coenzyme A Ligase (HMR_2948)
   CoA + pentadecanoic acid + atp c10h12n5o13p3 <-> amp c10h12n5o7p + pentadecanoyl coenzyme a + diphosphate  (endoplasmic reticulum)
   Genes: Acsl4 or Acsbg1 or Acsl3 or Acsbg2 or Slc27a2 or Acsl1 or Acsl6 or Acsl5

1076. Long-Chain-Fatty-Acid Coenzyme A Ligase (HMR_2951)
   CoA + 7z-hexadecenoic acid + atp c10h12n5o13p3 <-> amp c10h12n5o7p + 7z-hexadecenoyl coenzyme a + diphosphate  (endoplasmic reticulum)
   Genes: Acsl4 or Acsbg1 or Acsl3 or Acsbg2 or Slc27a2 or Acsl1 or Acsl6 or Acsl5

1077. Long-Chain-Fatty-Acid Coenzyme A Ligase (HMR_2954)
   CoA + margaric acid + atp c10h12n5o13p3 <-> amp c10h12n5o7p + heptadecanoyl coenzyme a + diphosphate  (endoplasmic reticulum)
   Genes: Acsl4 or Acsbg1 or Acsl3 or Acsbg2 or Slc27a2 or Acsl1 or Acsl6 or Acsl5

1078. Long-Chain-Fatty-Acid Coenzyme A Ligase (HMR_2955)
   CoA + 10z-heptadecenoic acid + atp c10h12n5o13p3 <-> amp c10h12n5o7p + 10z-heptadecenoyl coenzyme a + diphosphate  (endoplasmic reticulum)
   Genes: Acsl4 or Acsbg1 or Acsl3 or Acsbg2 or Slc27a2 or Acsl1 or Acsl6 or Acsl5

1079. Long-Chain-Fatty-Acid Coenzyme A Ligase (HMR_2956)
   CoA + 9z-heptadecenoic acid + atp c10h12n5o13p3 <-> amp c10h12n5o7p + 9z-heptadecenoyl coenzyme a + diphosphate  (endoplasmic reticulum)
   Genes: Acsl4 or Acsbg1 or Acsl3 or Acsbg2 or Slc27a2 or Acsl1 or Acsl6 or Acsl5

1080. Long-Chain-Fatty-Acid Coenzyme A Ligase (HMR_2957)
   CoA + atp c10h12n5o13p3 + octadecanoate (n-c18:0) <-> amp c10h12n5o7p + diphosphate + stearoyl-coa (n-c18:0coa)  (endoplasmic reticulum)
   Genes: Acsl4 or Acsbg1 or Acsl3 or Acsbg2 or Slc27a2 or Acsl1 or Acsl6 or Acsl5

1081. fatty-acyl-CoA elongase (n-C20:0CoA) (FAE200)
   H+ + stearoyl-coa (n-c18:0coa) + malonyl-coa -> co2 + CoA + 3-oxoicosanoyl-coa  (endoplasmic reticulum)
   Genes: Elovl7 or Elovl3

1082. Hydroxysteroid 17-Beta Dehydrogenase 2 (n-C20:0CoA) (HSD200)
   H+ + NADPH + 3-oxoicosanoyl-coa <-> NADP+ + 3-hydroxyeicosanoyl-coa (4-)  (endoplasmic reticulum)
   Genes: Hsd17b12

1083. Hydroxy-Acyl-CoA Dehydrogenase (n-C20:0CoA) (HACD200)
   3-hydroxyeicosanoyl-coa (4-) <-> h2o + trans-2-icosenoyl-CoA(4-)  (endoplasmic reticulum)
   Genes: Hacd3 or Hacd2 or Hacd1 or Hacd4

1084. Trans-2,3-Enoyl-CoA Reductase (n-C20:0CoA) (TECR200)
   H+ + NADPH + trans-2-icosenoyl-CoA(4-) <-> NADP+ + arachidyl coenzyme a  (endoplasmic reticulum)
   Genes: Tecr or Tecrl

1085. fatty-acyl-CoA elongase (n-C22:0CoA) (FAE220)
   H+ + arachidyl coenzyme a + malonyl-coa -> co2 + CoA + 3-oxodocosanoyl-coa(4-)  (endoplasmic reticulum)
   Genes: Elovl1 or Elovl7 or Elovl3

1086. Hydroxysteroid 17-Beta Dehydrogenase 2 (n-C22:0CoA) (HSD220)
   H+ + NADPH + 3-oxodocosanoyl-coa(4-) <-> NADP+ + 3-hydroxydocosanoyl-coa (4-)  (endoplasmic reticulum)
   Genes: Hsd17b12

1087. Hydroxy-Acyl-CoA Dehydrogenase (n-C22:0CoA) (HACD220)
   3-hydroxydocosanoyl-coa (4-) <-> h2o + (2e)-docosenoyl coenzyme a  (endoplasmic reticulum)
   Genes: Hacd2 or Hacd1

1088. Trans-2,3-Enoyl-CoA Reductase (n-C22:0CoA) (TECR220)
   H+ + NADPH + (2e)-docosenoyl coenzyme a <-> NADP+ + docosanoyl coenzyme a  (endoplasmic reticulum)
   Genes: Tecr or Tecrl

1089. fatty-acyl-CoA elongase (n-C24:0CoA) (FAE240)
   H+ + docosanoyl coenzyme a + malonyl-coa -> co2 + CoA + 3-oxotetracosanoyl-coa  (endoplasmic reticulum)
   Genes: Elovl1 or Elovl7 or Elovl3

1090. Hydroxysteroid 17-Beta Dehydrogenase 2 (n-C24:0CoA) (HSD240)
   H+ + NADPH + 3-oxotetracosanoyl-coa <-> NADP+ + 3-hydroxytetracosanoyl-coa  (endoplasmic reticulum)
   Genes: Hsd17b12

1091. Hydroxy-Acyl-CoA Dehydrogenase (n-C24:0CoA) (HACD240)
   3-hydroxytetracosanoyl-coa <-> h2o + (2e)-tetracosenoyl-coa  (endoplasmic reticulum)
   Genes: Hacd2 or Hacd1

1092. Trans-2,3-Enoyl-CoA Reductase (n-C24:0CoA) (TECR240)
   H+ + NADPH + (2e)-tetracosenoyl-coa <-> NADP+ + Lignoceroyl coenzyme A  (endoplasmic reticulum)
   Genes: Tecr or Tecrl

1093. fatty-acyl-CoA elongase (n-C26:0CoA) (FAE260)
   H+ + Lignoceroyl coenzyme A + malonyl-coa -> co2 + CoA + 3 oxohexacosyl coa  (endoplasmic reticulum)
   Genes: Elovl1

1094. Hydroxysteroid 17-Beta Dehydrogenase 2 (n-C26:0CoA) (HSD260)
   H+ + NADPH + 3 oxohexacosyl coa <-> NADP+ + 3-hydroxyhexacosanoyl coa  (endoplasmic reticulum)
   Genes: Hsd17b12

1095. Hydroxy-Acyl-CoA Dehydrogenase (n-C26:0CoA) (HACD260)
   3-hydroxyhexacosanoyl coa <-> h2o + trans-2,3-dehydrohexacosanoyl-coa  (endoplasmic reticulum)
   Genes: Hacd2 or Hacd1

1096. Trans-2,3-Enoyl-CoA Reductase (n-C26:0CoA) (TECR260)
   5 H+ + NADPH + trans-2,3-dehydrohexacosanoyl-coa <-> NADP+ + hexacosanoyl coa n c260coa c47h82n7o17p3s  (endoplasmic reticulum)
   Genes: Tecr or Tecrl

1097. Long-Chain-Fatty-Acid Coenzyme A Ligase (HMR_2979)
   CoA + Hexacosanoic acid + atp c10h12n5o13p3 <-> amp c10h12n5o7p + hexacosanoyl coa n c260coa c47h82n7o17p3s + diphosphate  (endoplasmic reticulum)
   Genes: Acsl4 or Acsbg1 or Acsl3 or Acsbg2 or Slc27a2 or Acsl1 or Acsl6 or Acsl5

1098. Long-Chain-Fatty-Acid Coenzyme A Ligase (HMR_2977)
   CoA + lignocerate + atp c10h12n5o13p3 <-> amp c10h12n5o7p + Lignoceroyl coenzyme A + diphosphate  (endoplasmic reticulum)
   Genes: Acsl4 or Acsbg1 or Acsl3 or Acsbg2 or Slc27a2 or Acsl1 or Acsl6 or Acsl5

1099. Long-Chain-Fatty-Acid Coenzyme A Ligase (HMR_2973)
   CoA + docosanoic acid + atp c10h12n5o13p3 <-> amp c10h12n5o7p + docosanoyl coenzyme a + diphosphate  (endoplasmic reticulum)
   Genes: Acsl4 or Acsbg1 or Acsl3 or Acsbg2 or Slc27a2 or Acsl1 or Acsl6 or Acsl5

1100. Long-Chain-Fatty-Acid Coenzyme A Ligase (HMR_2966)
   CoA + arachidic acid + atp c10h12n5o13p3 <-> amp c10h12n5o7p + arachidyl coenzyme a + diphosphate  (endoplasmic reticulum)
   Genes: Acsl4 or Acsbg1 or Acsl3 or Acsbg2 or Slc27a2 or Acsl1 or Acsl6 or Acsl5

1101. Trans-2,3-Enoyl-CoA Reductase (n-C18:0CoA) (TECR180)
   H+ + NADPH + trans-octadec-2-enoyl-coa <-> NADP+ + stearoyl-coa (n-c18:0coa)  (endoplasmic reticulum)
   Genes: Tecr or Tecrl

1102. Long-Chain-Fatty-Acid Coenzyme A Ligase (HMR_2961)
   CoA + elaidic acid + atp c10h12n5o13p3 <-> amp c10h12n5o7p + 9e-octadecenoic acid + diphosphate  (endoplasmic reticulum)
   Genes: Acsl4 or Acsbg1 or Acsl3 or Acsbg2 or Slc27a2 or Acsl1 or Acsl6 or Acsl5

1103. Long-Chain-Fatty-Acid Coenzyme A Ligase (HMR_2962)
   CoA + 13z-octadecenoic acid + atp c10h12n5o13p3 <-> amp c10h12n5o7p + 13z-octadecenoyl coenzyme a + diphosphate  (endoplasmic reticulum)
   Genes: Acsl4 or Acsbg1 or Acsl3 or Acsbg2 or Slc27a2 or Acsl1 or Acsl6 or Acsl5

1104. Long-Chain-Fatty-Acid Coenzyme A Ligase (HMR_2963)
   CoA + vaccenic acid + atp c10h12n5o13p3 <-> amp c10h12n5o7p + cis-vaccenoyl CoA + diphosphate  (endoplasmic reticulum)
   Genes: Acsl4 or Acsbg1 or Acsl3 or Acsbg2 or Slc27a2 or Acsl1 or Acsl6 or Acsl5

1105. Trans-2,3-Enoyl-CoA Reductase (n-C18:1CoA) (TECR181)
   H+ + NADPH + (2E,9Z)-octadecadienoyl-CoA(4-) <-> NADP+ + cis-vaccenoyl CoA  (endoplasmic reticulum)
   Genes: Tecr or Tecrl

1106. Long-Chain-Fatty-Acid Coenzyme A Ligase (HMR_2964)
   CoA + linoelaidic acid (all trans c18:2) + atp c10h12n5o13p3 <-> amp c10h12n5o7p + 6Z,9Z-octadecadienoyl-CoA + diphosphate  (endoplasmic reticulum)
   Genes: Acsl4 or Acsbg1 or Acsl3 or Acsbg2 or Slc27a2 or Acsl1 or Acsl6 or Acsl5

1107. Long-Chain-Fatty-Acid Coenzyme A Ligase (HMR_2965)
   CoA + nonadecanoic acid + atp c10h12n5o13p3 <-> amp c10h12n5o7p + nonadecanoyl coenzyme a + diphosphate  (endoplasmic reticulum)
   Genes: Acsl4 or Acsbg1 or Acsl3 or Acsbg2 or Slc27a2 or Acsl1 or Acsl6 or Acsl5

1108. Long-Chain-Fatty-Acid Coenzyme A Ligase (HMR_2967)
   CoA + 11-cis-eicosenoate + atp c10h12n5o13p3 <-> amp c10h12n5o7p + 11-cis-eicosenoyl-coa + diphosphate  (endoplasmic reticulum)
   Genes: Acsl4 or Acsbg1 or Acsl3 or Acsbg2 or Slc27a2 or Acsl1 or Acsl6 or Acsl5

1109. RE3225 (RE3225R)
   H+ + 11-cis-eicosenoyl-coa + malonyl-coa -> co2 + CoA + 3-oxo-13cis-docosenoyl-coa  (endoplasmic reticulum)
   Genes: Elovl1 or Elovl2 or Elovl3 or Elovl4 or Elovl5 or LOC100763438 or Elovl7

1110. RE3230 (RE3230R)
   H+ + NADPH + 3-oxo-13cis-docosenoyl-coa <-> NADP+ + 3(s)-hydroxy-13cis-docosenoyl-coa  (endoplasmic reticulum)

1111. Hydroxy-Acyl-CoA Dehydrogenase (n-C22:1CoA) (RE3231R)
   3(s)-hydroxy-13cis-docosenoyl-coa <-> h2o + trans,cis-2,13-docosadienoyl-coa  (endoplasmic reticulum)
   Genes: Ehhadh

1112. RE3232 (RE3232R)
   H+ + NADPH + trans,cis-2,13-docosadienoyl-coa <-> NADP+ + Docosenoyl-CoA  (endoplasmic reticulum)
   Genes: Tecr

1113. fatty-acyl-CoA elongase (n-C24:1CoA) (FAE241)
   H+ + Docosenoyl-CoA + malonyl-coa -> co2 + CoA + 3-oxo-docosa-7,10,13,16-all-cis-tetraenoyl-coa  (endoplasmic reticulum)
   Genes: Elovl1

1114. Hydroxysteroid 17-Beta Dehydrogenase 2 (n-C24:1CoA) (HSD241)
   H+ + NADPH + 3-oxo-docosa-7,10,13,16-all-cis-tetraenoyl-coa <-> NADP+ + (3R,15Z)-3-hydroxytetracosenoyl-CoA(4-)  (endoplasmic reticulum)
   Genes: Hsd17b12

1115. Hydroxy-Acyl-CoA Dehydrogenase (n-C24:1CoA) (HACD241)
   (3R,15Z)-3-hydroxytetracosenoyl-CoA(4-) <-> h2o + trans,cis-2,15-tetracosadienoyl-coa  (endoplasmic reticulum)
   Genes: Hacd3 or Hacd2 or Hacd1 or Hacd4

1116. RE3236 (RE3236R)
   H+ + NADPH + trans,cis-2,15-tetracosadienoyl-coa <-> NADP+ + nervonyl coenzyme a  (endoplasmic reticulum)
   Genes: Tecr

1117. Long-Chain-Fatty-Acid Coenzyme A Ligase (HMR_2978)
   CoA + nervonic acid + atp c10h12n5o13p3 <-> amp c10h12n5o7p + nervonyl coenzyme a + diphosphate  (endoplasmic reticulum)
   Genes: Acsl4 or Acsbg1 or Acsl3 or Acsbg2 or Slc27a2 or Acsl1 or Acsl6 or Acsl5

1118. Long-Chain-Fatty-Acid Coenzyme A Ligase (HMR_2974)
   CoA + 13-docosenoate + atp c10h12n5o13p3 <-> amp c10h12n5o7p + Docosenoyl-CoA + diphosphate  (endoplasmic reticulum)
   Genes: Acsl4 or Acsbg1 or Acsl3 or Acsbg2 or Slc27a2 or Acsl1 or Acsl6 or Acsl5

1119. RE3226 (RE3226R)
   H+ + Docosenoyl-CoA + malonyl-coa -> co2 + CoA + 3-oxo-cis-15-tetracosaenoyl-coa  (endoplasmic reticulum)
   Genes: Elovl1 or Elovl2 or Elovl3 or Elovl4 or Elovl5 or LOC100763438 or Elovl7

1120. RE3234 (RE3234R)
   H+ + NADPH + 3-oxo-cis-15-tetracosaenoyl-coa <-> NADP+ + 3(s)-hydroxy-cis-15-tetracosaenoyl-coa  (endoplasmic reticulum)

1121. Hydroxy-Acyl-CoA Dehydrogenase (n-C22:4CoA) (HACD224)
   3(s)-hydroxy-cis-15-tetracosaenoyl-coa <-> h2o + 2e,7z,10z,13z,16z-docosapentaenoyl-coa  (endoplasmic reticulum)
   Genes: Hacd3 or Hacd2 or Hacd1 or Hacd4

1122. RE3153R
   3(s)-hydroxy-docosa-7,10,13,16-all-cis-tetraenoyl-coa <-> h2o + 2e,7z,10z,13z,16z-docosapentaenoyl-coa  (endoplasmic reticulum)
   Genes: Ehhadh

1123. Trans-2,3-Enoyl-CoA Reductase (n-C22:4CoA) (TECR224)
   H+ + NADPH + 2e,7z,10z,13z,16z-docosapentaenoyl-coa <-> NADP+ + adrenyl coenzyme a  (endoplasmic reticulum)
   Genes: Tecr or Tecrl

1124. fatty-acyl-CoA elongase (n-C24:4CoA) (FAE244)
   H+ + adrenyl coenzyme a + malonyl-coa -> co2 + CoA + 3-oxo-tetracosa-9,12,15,18-all-cis-tetraenoyl-coa  (endoplasmic reticulum)
   Genes: Elovl1 or Elovl7 or Elovl5 or Elovl4 or Elovl3 or Elovl2 or LOC100763438

1125. Hydroxysteroid 17-Beta Dehydrogenase 2 (n-C24:4CoA) (RE3154R)
   H+ + NADPH + 3-oxo-tetracosa-9,12,15,18-all-cis-tetraenoyl-coa <-> NADP+ + 3(s)-hydroxy-tetracosa-12,15,18,21-all-cis-tetraenoyl-coa  (endoplasmic reticulum)

1126. Hydroxy-Acyl-CoA Dehydrogenase (n-C24:4CoA) (RE3155R)
   3(s)-hydroxy-tetracosa-12,15,18,21-all-cis-tetraenoyl-coa <-> h2o + 2-trans-9,12,15,18-all-cis-tetracosapentaenoyl-coa  (endoplasmic reticulum)
   Genes: Ehhadh

1127. Trans-2,3-Enoyl-CoA Reductase (n-C24:4CoA) (TECR244)
   H+ + NADPH + 2-trans-9,12,15,18-all-cis-tetracosapentaenoyl-coa <-> NADP+ + tetracosatetraenoyl coenzyme a  (endoplasmic reticulum)
   Genes: Tecr or Tecrl

1128. fatty acyl-CoA desaturase (n-C24:4CoA -> n-C24:5CoA) (DESAT24_51)
   o2 + 2 H+ + tetracosatetraenoyl coenzyme a + 2 ferrocytochrome b5 -> 2 h2o + tetracosapentaenoyl coenzyme a, n-6 + 2 ferricytochrome b5  (endoplasmic reticulum)
   Genes: Fads2 or Fads3

1129. Long-Chain-Fatty-Acid- Coenzyme A Ligase (RE3160R)
   CoA + 6z,9z,12z,15z,18z-tetracosapentaenoic acid + atp c10h12n5o13p3 <-> amp c10h12n5o7p + tetracosapentaenoyl coenzyme a, n-6 + diphosphate  (endoplasmic reticulum)
   Genes: Slc27a2 or Acsl4 or Acsl3 or Acsl1 or Acsl5 or Acsl6

1130. Long-Chain-Fatty-Acid Coenzyme A Ligase (HMR_2999)
   CoA + 9z,12z,15z,18z-tetracosatetraenoic acid + atp c10h12n5o13p3 <-> amp c10h12n5o7p + tetracosatetraenoyl coenzyme a + diphosphate  (endoplasmic reticulum)
   Genes: Acsl4 or Acsbg1 or Acsl3 or Acsbg2 or Slc27a2 or Acsl1 or Acsl6 or Acsl5

1131. RE3175R
   H+ + NADPH + 3-oxo-tetracosa-12,15,18,21-all-cis-tetraenoyl-coa <-> NADP+ + 3(s)-hydroxy-tetracosa-12,15,18,21-all-cis-tetraenoyl-coa  (endoplasmic reticulum)
   Genes: Tecr

1132. RE3176 (RE3176R)
   3(s)-hydroxy-tetracosa-12,15,18,21-all-cis-tetraenoyl-coa <-> h2o + trans,cis,cis,cis,cis-2,12,15,18,21-tetracosapentaenoyl-coa  (endoplasmic reticulum)
   Genes: Ehhadh

1133. RE3173 (RE3173R)
   H+ + NADPH + trans,cis,cis,cis,cis-2,12,15,18,21-tetracosapentaenoyl-coa <-> NADP+ + all-cis-12,15,18,21-tetracosatetraenoyl-coa  (endoplasmic reticulum)
   Genes: Tecr

1134. Long-Chain-Fatty-Acid Coenzyme A Ligase (HMR_2998)
   CoA + adrenic acid + atp c10h12n5o13p3 <-> amp c10h12n5o7p + adrenyl coenzyme a + diphosphate  (endoplasmic reticulum)
   Genes: Acsl4 or Acsbg1 or Acsl3 or Acsbg2 or Slc27a2 or Acsl1 or Acsl6 or Acsl5

1135. Long-Chain-Fatty-Acid Coenzyme A Ligase (HMR_2968)
   CoA + 13z-eicosenoic acid + atp c10h12n5o13p3 <-> amp c10h12n5o7p + 13z-eicosenoyl coenzyme a + diphosphate  (endoplasmic reticulum)
   Genes: Acsl4 or Acsbg1 or Acsl3 or Acsbg2 or Slc27a2 or Acsl1 or Acsl6 or Acsl5

1136. Long-Chain-Fatty-Acid Coenzyme A Ligase (HMR_2969)
   CoA + 9z-eicosenoic acid + atp c10h12n5o13p3 <-> amp c10h12n5o7p + 9z-eicosenoyl coenzyme a + diphosphate  (endoplasmic reticulum)
   Genes: Acsl4 or Acsbg1 or Acsl3 or Acsbg2 or Slc27a2 or Acsl1 or Acsl6 or Acsl5

1137. Long-Chain-Fatty-Acid Coenzyme A Ligase (HMR_2970)
   CoA + 8z,11z-eicosadienoic acid + atp c10h12n5o13p3 <-> amp c10h12n5o7p + 8z,11z-eicosadienoyl coenzyme a + diphosphate  (endoplasmic reticulum)
   Genes: Acsl4 or Acsbg1 or Acsl3 or Acsbg2 or Slc27a2 or Acsl1 or Acsl6 or Acsl5

1138. Long-Chain-Fatty-Acid Coenzyme A Ligase (HMR_2971)
   CoA + 5z,8z,11z-eicosatrienoic acid + atp c10h12n5o13p3 <-> H+ + amp c10h12n5o7p + 5z,8z,11z-eicosatrienoyl coenzyme a + diphosphate  (endoplasmic reticulum)
   Genes: Acsl4 or Acsbg1 or Acsl3 or Acsbg2 or Slc27a2 or Acsl1 or Acsl6 or Acsl5

1139. Long-Chain-Fatty-Acid Coenzyme A Ligase (HMR_2972)
   CoA + heneicosanoic acid + atp c10h12n5o13p3 <-> amp c10h12n5o7p + heneicosanoyl coenzyme a + diphosphate  (endoplasmic reticulum)
   Genes: Acsl4 or Acsbg1 or Acsl3 or Acsbg2 or Slc27a2 or Acsl1 or Acsl6 or Acsl5

1140. Long-Chain-Fatty-Acid Coenzyme A Ligase (HMR_2975)
   CoA + 11z-docosenoic acid + atp c10h12n5o13p3 <-> amp c10h12n5o7p + 11z-docosenoyl coenzyme a + diphosphate  (endoplasmic reticulum)
   Genes: Acsl4 or Acsbg1 or Acsl3 or Acsbg2 or Slc27a2 or Acsl1 or Acsl6 or Acsl5

1141. Long-Chain-Fatty-Acid Coenzyme A Ligase (HMR_2976)
   CoA + tricosanoic acid + atp c10h12n5o13p3 <-> amp c10h12n5o7p + tricosanoyl coenzyme a + diphosphate  (endoplasmic reticulum)
   Genes: Acsl4 or Acsbg1 or Acsl3 or Acsbg2 or Slc27a2 or Acsl1 or Acsl6 or Acsl5

1142. Long-Chain-Fatty-Acid Coenzyme A Ligase (HMR_2980)
   CoA + 17z-hexacosenoic acid + atp c10h12n5o13p3 <-> amp c10h12n5o7p + 17z-hexacosenoyl coenzyme a + diphosphate  (endoplasmic reticulum)
   Genes: Acsl4 or Acsbg1 or Acsl3 or Acsbg2 or Slc27a2 or Acsl1 or Acsl6 or Acsl5

1143. Long-Chain-Fatty-Acid Coenzyme A Ligase (HMR_2982)
   CoA + stearidonic acid c18:4, n-3 + atp c10h12n5o13p3 <-> amp c10h12n5o7p + stearidonyl coenzyme a + diphosphate  (endoplasmic reticulum)
   Genes: Acsl4 or Acsbg1 or Acsl3 or Acsbg2 or Slc27a2 or Acsl1 or Acsl6 or Acsl5

1144. fatty-acyl-CoA elongase (n-C20:4CoA) (FAE2042)
   H+ + stearidonyl coenzyme a + malonyl-coa -> co2 + CoA + 3-oxo-eicosa-8,11,14,17-all-cis-tetraenoyl-coa  (endoplasmic reticulum)
   Genes: Elovl5

1145. Hydroxysteroid 17-Beta Dehydrogenase 2 (n-C20:4CoA) (HSD2042)
   H+ + NADPH + 3-oxo-eicosa-8,11,14,17-all-cis-tetraenoyl-coa <-> NADP+ + 3(s)-hydroxy-all-cis-8,11,14,17-eicosatetraenoyl-coa  (endoplasmic reticulum)
   Genes: Hsd17b12

1146. Hydroxy-Acyl-CoA Dehydrogenase (n-C20:4CoA) (HACD2042)
   3(s)-hydroxy-all-cis-8,11,14,17-eicosatetraenoyl-coa <-> h2o + eicosa-2e,8z,11z,14z,17z-pentaenoyl-coa  (endoplasmic reticulum)
   Genes: Hacd3 or Hacd2 or Hacd1 or Hacd4

1147. RE3106R
   H+ + NADPH + eicosa-2e,8z,11z,14z,17z-pentaenoyl-coa <-> NADP+ + eicosatetranoyl coenzyme a  (endoplasmic reticulum)
   Genes: Tecr

1148. fatty acyl-CoA desaturase (n-C20:4CoA -> n-C20:5CoA) (DESAT20_5)
   o2 + 2 H+ + eicosatetranoyl coenzyme a + 2 ferrocytochrome b5 -> 2 h2o + timnodonyl coenzyme a + 2 ferricytochrome b5  (endoplasmic reticulum)
   Genes: LOC100773095

1149. fatty-acyl-CoA elongase (n-C22:5CoA) (FAE225)
   H+ + timnodonyl coenzyme a + malonyl-coa -> co2 + CoA + 3-oxo-docosa-7,10,13,16,19-all-cis-pentaenoyl-coa  (endoplasmic reticulum)
   Genes: Elovl5 or Elovl2

1150. Hydroxysteroid 17-Beta Dehydrogenase 2 (n-C22:5CoA) (HSD225)
   H+ + NADPH + 3-oxo-docosa-7,10,13,16,19-all-cis-pentaenoyl-coa <-> NADP+ + 3(s)-hydroxy-docosa-7,10,13,16,19-all-cis-pentaenoyl-coa  (endoplasmic reticulum)
   Genes: Hsd17b12

1151. Hydroxy-Acyl-CoA Dehydrogenase (n-C22:5CoA) (HACD205)
   3(s)-hydroxy-docosa-7,10,13,16,19-all-cis-pentaenoyl-coa <-> h2o + 2-trans-7,10,13,16,19-all-cis-docosahexaenoyl-coa  (endoplasmic reticulum)
   Genes: Hacd3 or Hacd2 or Hacd1 or Hacd4

1152. RE3119R
   H+ + NADPH + 2-trans-7,10,13,16,19-all-cis-docosahexaenoyl-coa <-> NADP+ + clupanodonyl coa  (endoplasmic reticulum)
   Genes: Tecr

1153. fatty-acyl-CoA elongase (n-C24:5CoA) (FAE245)
   H+ + clupanodonyl coa + malonyl-coa -> co2 + CoA + 3-oxo-(9z,12z,15z,18z,21z)-tetracosapentaenoyl-coa  (endoplasmic reticulum)
   Genes: Elovl2

1154. Hydroxysteroid 17-Beta Dehydrogenase 2 (n-C24:5CoA) (HSD245)
   H+ + NADPH + 3-oxo-(9z,12z,15z,18z,21z)-tetracosapentaenoyl-coa <-> NADP+ + 3r-hydroxy-(9z,12z,15z,18z,21z)-tetracosapentaenoyl-coa  (endoplasmic reticulum)
   Genes: Hsd17b12

1155. Hydroxy-Acyl-CoA Dehydrogenase (n-C24:5CoA) (HACD245)
   3r-hydroxy-(9z,12z,15z,18z,21z)-tetracosapentaenoyl-coa <-> h2o + (2e,9z,12z,15z,18z,21z)-tetracosahexaenoyl-coa  (endoplasmic reticulum)
   Genes: Hacd3 or Hacd2 or Hacd1 or Hacd4

1156. Trans-2,3-Enoyl-CoA Reductase (n-C24:5CoA) (TECR245)
   H+ + NADPH + (2e,9z,12z,15z,18z,21z)-tetracosahexaenoyl-coa <-> NADP+ + tetracosapentaenoyl coenzyme a, n-3  (endoplasmic reticulum)
   Genes: Tecr or Tecrl

1157. fatty acyl-CoA desaturase (n-C24:5CoA -> n-C24:6CoA) (DESAT24_6)
   o2 + 2 H+ + tetracosapentaenoyl coenzyme a, n-3 + 2 ferrocytochrome b5 -> 2 h2o + tetracosahexaenoyl coenzyme a + 2 ferricytochrome b5  (endoplasmic reticulum)
   Genes: Fads2 or Fads3

1158. Long-Chain-Fatty-Acid- Coenzyme A Ligase (RE3146R)
   CoA + 6z,9z,12z,15z,18z,21z-tetracosahexaenoic acid + atp c10h12n5o13p3 <-> amp c10h12n5o7p + tetracosahexaenoyl coenzyme a + diphosphate  (endoplasmic reticulum)
   Genes: Slc27a2 or Acsl4 or Acsl3 or Acsl1 or Acsl5 or Acsl6

1159. Long-Chain-Fatty-Acid Coenzyme A Ligase (HMR_2986)
   CoA + 9z,12z,15z,18z,21z-tetracosapentaenoic acid + atp c10h12n5o13p3 <-> amp c10h12n5o7p + tetracosapentaenoyl coenzyme a, n-3 + diphosphate  (endoplasmic reticulum)
   Genes: Acsl4 or Acsbg1 or Acsl3 or Acsbg2 or Slc27a2 or Acsl1 or Acsl6 or Acsl5

1160. Long-Chain-Fatty-Acid Coenzyme A Ligase (HMR_2985)
   CoA + docosapentaenoic acid + atp c10h12n5o13p3 <-> amp c10h12n5o7p + clupanodonyl coa + diphosphate  (endoplasmic reticulum)
   Genes: Acsl4 or Acsbg1 or Acsl3 or Acsbg2 or Slc27a2 or Acsl1 or Acsl6 or Acsl5

1161. Long-Chain-Fatty-Acid- Coenzyme A Ligase (RE3132R)
   CoA + 5,8,11,14,17-eicosapentenoic acid + atp c10h12n5o13p3 <-> amp c10h12n5o7p + timnodonyl coenzyme a + diphosphate  (endoplasmic reticulum)
   Genes: Acsl3

1162. Long-Chain-Fatty-Acid Coenzyme A Ligase (HMR_2983)
   CoA + omega-3-arachidonic acid + atp c10h12n5o13p3 <-> amp c10h12n5o7p + eicosatetranoyl coenzyme a + diphosphate  (endoplasmic reticulum)
   Genes: Acsl4 or Acsbg1 or Acsl3 or Acsbg2 or Slc27a2 or Acsl1 or Acsl6 or Acsl5

1163. RE3170R
   H+ + eicosatetranoyl coenzyme a + malonyl-coa -> co2 + CoA + 3-oxo-docosa-10,13,16,19-all-cis-tetraenoyl coenzyme a  (endoplasmic reticulum)
   Genes: Elovl1 or Elovl2 or Elovl3 or Elovl4 or Elovl5 or LOC100763438 or Elovl7

1164. RE3171R
   H+ + NADPH + 3-oxo-docosa-10,13,16,19-all-cis-tetraenoyl coenzyme a <-> NADP+ + 3(s)-hydroxy-docosa-10,13,16,19-all-cis-tetraenoyl coenzyme a  (endoplasmic reticulum)
   Genes: Tecr

1165. RE3172R
   3(s)-hydroxy-docosa-10,13,16,19-all-cis-tetraenoyl coenzyme a <-> h2o + trans,cis,cis,cis,cis-2,10,13,16,19-docosapentaenoyl coenzyme a  (endoplasmic reticulum)
   Genes: Ehhadh

1166. RE3169R
   H+ + NADPH + trans,cis,cis,cis,cis-2,10,13,16,19-docosapentaenoyl coenzyme a <-> NADP+ + 10z,13z,16z,19z-docosatetraenoyl coenzyme a  (endoplasmic reticulum)
   Genes: Tecr

1167. RE3174R
   H+ + 10z,13z,16z,19z-docosatetraenoyl coenzyme a + malonyl-coa -> co2 + CoA + 3-oxo-tetracosa-12,15,18,21-all-cis-tetraenoyl-coa  (endoplasmic reticulum)
   Genes: Elovl1 or Elovl2 or Elovl3 or Elovl4 or Elovl5 or LOC100763438 or Elovl7

1168. Long-Chain-Fatty-Acid Coenzyme A Ligase (HMR_2988)
   CoA + cervonic acid, c22:6 n-3 + atp c10h12n5o13p3 <-> amp c10h12n5o7p + cervonyl coenzyme a + diphosphate  (endoplasmic reticulum)
   Genes: Acsl4 or Acsbg1 or Acsl3 or Acsbg2 or Slc27a2 or Acsl1 or Acsl6 or Acsl5

1169. Long-Chain-Fatty-Acid Coenzyme A Ligase (HMR_2989)
   CoA + 11z,14z,17z-eicosatrienoic acid + atp c10h12n5o13p3 <-> amp c10h12n5o7p + 11z,14z,17z-eicosatrienoyl coenzyme a + diphosphate  (endoplasmic reticulum)
   Genes: Acsl4 or Acsbg1 or Acsl3 or Acsbg2 or Slc27a2 or Acsl1 or Acsl6 or Acsl5

1170. Long-Chain-Fatty-Acid Coenzyme A Ligase (HMR_2990)
   CoA + 13z,16z,19z-docosatrienoic acid + atp c10h12n5o13p3 <-> amp c10h12n5o7p + 13z,16z,19z-docosatrienoyl coenzyme a + diphosphate  (endoplasmic reticulum)
   Genes: Acsl4 or Acsbg1 or Acsl3 or Acsbg2 or Slc27a2 or Acsl1 or Acsl6 or Acsl5

1171. Long-Chain-Fatty-Acid Coenzyme A Ligase (HMR_2994)
   CoA + dihomo-gamma-linolenic acid (n-6) + atp c10h12n5o13p3 <-> amp c10h12n5o7p + dihomo-gamma-linolenyl coenzyme a + diphosphate  (endoplasmic reticulum)
   Genes: Acsl4 or Acsbg1 or Acsl3 or Acsbg2 or Slc27a2 or Acsl1 or Acsl6 or Acsl5

1172. fatty acyl-CoA desaturase (n-C20:3CoA -> n-C20:4CoA) (DESAT20_4)
   o2 + 2 H+ + dihomo-gamma-linolenyl coenzyme a + 2 ferrocytochrome b5 -> 2 h2o + c20:4-coa + 2 ferricytochrome b5  (endoplasmic reticulum)
   Genes: LOC100773095

1173. fatty-acyl-CoA elongase (n-C22:4CoA) (FAE224)
   H+ + c20:4-coa + malonyl-coa -> co2 + CoA + 3-oxo-cis-15-tetracosaenoyl-coa  (endoplasmic reticulum)
   Genes: Elovl5 or Elovl2

1174. RE3151R
   H+ + c20:4-coa + malonyl-coa -> co2 + CoA + (7Z,10Z,13Z,16Z)-3-oxodocosatetraenoyl-CoA(4-)  (endoplasmic reticulum)
   Genes: Elovl1 or Elovl2 or Elovl3 or Elovl4 or Elovl5 or LOC100763438 or Elovl7

1175. RE3152R
   H+ + NADPH + (7Z,10Z,13Z,16Z)-3-oxodocosatetraenoyl-CoA(4-) <-> NADP+ + 3(s)-hydroxy-docosa-7,10,13,16-all-cis-tetraenoyl-coa  (endoplasmic reticulum)
   Genes: Tecr

1176. arachidonoyl-CoA:L-carnitine O-arachidonoyltransferase (r0441)
   c20:4-coa + l-carnitine <-> CoA + c20:4 carnitine  (endoplasmic reticulum)
   Genes: Cpt1a and Cpt2

1177. RE3104 (RE3104R)
   H+ + NADPH + (2E,8Z,11Z,14Z)-icosatetraenoyl-CoA(4-) <-> NADP+ + dihomo-gamma-linolenyl coenzyme a  (endoplasmic reticulum)
   Genes: Tecr

1178. RE3165R
   H+ + dihomo-gamma-linolenyl coenzyme a + malonyl-coa -> co2 + CoA + 3-oxo-docosa-cis,cis,cis-10,13,16-trienoyl coenzyme a  (endoplasmic reticulum)
   Genes: Elovl1 or Elovl2 or Elovl3 or Elovl4 or Elovl5 or LOC100763438 or Elovl7

1179. RE3166R
   H+ + NADPH + 3-oxo-docosa-cis,cis,cis-10,13,16-trienoyl coenzyme a <-> NADP+ + 3(s)-hydroxy-10,13,16-all-cis-docosatrienoyl coenzyme a  (endoplasmic reticulum)
   Genes: Tecr

1180. RE3167R
   3(s)-hydroxy-10,13,16-all-cis-docosatrienoyl coenzyme a <-> h2o + trans,cis,cis,cis-2,10,13,16-docosatetraenoyl coenzyme a  (endoplasmic reticulum)
   Genes: Ehhadh

1181. RE3168R
   H+ + NADPH + trans,cis,cis,cis-2,10,13,16-docosatetraenoyl coenzyme a <-> NADP+ + 10z,13z,16z-docosatrienoyl coenzyme a  (endoplasmic reticulum)
   Genes: Tecr

1182. Long-Chain-Fatty-Acid Coenzyme A Ligase (HMR_3001)
   CoA + (4z,7z,10z,13z,16z)-docosa-4,7,10,13,16-pentaenoic acid + atp c10h12n5o13p3 <-> amp c10h12n5o7p + docosa-4,7,10,13,16-pentaenoyl coenzyme a + diphosphate  (endoplasmic reticulum)
   Genes: Acsl4 or Acsbg1 or Acsl3 or Acsbg2 or Slc27a2 or Acsl1 or Acsl6 or Acsl5

1183. Long-Chain-Fatty-Acid Coenzyme A Ligase (HMR_3002)
   CoA + 11z,14z-eicosadienoic acid + atp c10h12n5o13p3 <-> amp c10h12n5o7p + (11z,14z)-icosadienoyl coenzyme a + diphosphate  (endoplasmic reticulum)
   Genes: Acsl4 or Acsbg1 or Acsl3 or Acsbg2 or Slc27a2 or Acsl1 or Acsl6 or Acsl5

1184. RE3164R
   H+ + NADPH + trans,cis,cis-2,11,14-eicosatrienoyl coenzyme a <-> NADP+ + (11z,14z)-icosadienoyl coenzyme a  (endoplasmic reticulum)
   Genes: Tecr

1185. Long-Chain-Fatty-Acid Coenzyme A Ligase (HMR_3003)
   CoA + 13z,16z-docosadienoic acid + atp c10h12n5o13p3 <-> amp c10h12n5o7p + 13z,16z-docosadienoyl coenzyme a + diphosphate  (endoplasmic reticulum)
   Genes: Acsl4 or Acsbg1 or Acsl3 or Acsbg2 or Slc27a2 or Acsl1 or Acsl6 or Acsl5

1186. Acyl Coenzyme A Oxidase (HMR_3057)
   o2 + hexacosanoyl coa n c260coa c47h82n7o17p3s -> hydrogen peroxide + (2e)-hexacosenoyl coenzyme a  (peroxisome)
   Genes: Acox3 or Acox1

1187. Enoyl Coenzyme A Hydratase (HMR_3058)
   h2o + (2e)-hexacosenoyl coenzyme a -> 3-hydroxyhexacosanoyl coenzyme a  (peroxisome)
   Genes: Ehhadh

1188. 3-Hydroxyacyl Coenzyme A Dehydrogenase (HMR_3059)
   NAD+ + 3-hydroxyhexacosanoyl coenzyme a -> H+ + NADH + 3 oxohexacosyl coa c47h80n7o18p3s  (peroxisome)
   Genes: Ehhadh or Hsd17b4

1189. acetyl-CoA acyltransferase (tetracosanoyl-CoA), peroxisomal (ACACT9p)
   CoA + 3 oxohexacosyl coa c47h80n7o18p3s -> acetyl-coa + Lignoceroyl coenzyme A  (peroxisome)
   Genes: LOC100754813 or LOC100753943

1190. Medium-Chain Acyl Coenzyme A Dehydrogenase (HMR_3107)
   FAD + docosanoyl coenzyme a -> FADH2 + (2e)-docosenoyl coenzyme a  (mitochondrion)
   Genes: Acadvl or Acadl or Acadm or Acad9

1191. Enoyl Coenzyme A Hydratase (HMR_3108)
   h2o + (2e)-docosenoyl coenzyme a -> 3-hydroxydocosanoyl coenzyme a  (mitochondrion)
   Genes: Hadha or Echs1

1192. 3-Hydroxyacyl Coenzyme A Dehydrogenase (HMR_3109)
   NAD+ + 3-hydroxydocosanoyl coenzyme a -> H+ + NADH + 3-oxodocosanoyl coenzyme a  (mitochondrion)
   Genes: Hsd17b10 or Hadha or Hadh

1193. Acetyl Coenzyme A C-Acyltransferase (HMR_3110)
   CoA + 3-oxodocosanoyl coenzyme a -> acetyl-coa + arachidyl coenzyme a  (mitochondrion)
   Genes: Hadha or Hadhb or Acaa2

1194. Medium-Chain Acyl Coenzyme A Dehydrogenase (HMR_3170)
   FAD + heneicosanoyl coenzyme a -> FADH2 + (2e)-heneicosenoyl coenzyme a  (mitochondrion)
   Genes: Acadvl or Acadl or Acadm or Acad9

1195. Enoyl Coenzyme A Hydratase (HMR_3171)
   h2o + (2e)-heneicosenoyl coenzyme a -> 3-hydroxyheneicosanoyl coenzyme a  (mitochondrion)
   Genes: Hadha or Echs1

1196. 3-Hydroxyacyl Coenzyme A Dehydrogenase (HMR_3172)
   NAD+ + 3-hydroxyheneicosanoyl coenzyme a -> H+ + NADH + 3-oxoheneicosanoyl coenzyme a  (mitochondrion)
   Genes: Hsd17b10 or Hadha or Hadh

1197. Acetyl Coenzyme A C-Acyltransferase (HMR_3173)
   CoA + 3-oxoheneicosanoyl coenzyme a -> acetyl-coa + nonadecanoyl coenzyme a  (mitochondrion)
   Genes: Hadha or Hadhb or Acaa2

1198. Medium-Chain Acyl Coenzyme A Dehydrogenase (HMR_3174)
   FAD + nonadecanoyl coenzyme a -> FADH2 + (2e)-nonadecenoyl coenzyme a  (mitochondrion)
   Genes: Acadvl or Acadl or Acadm or Acad9

1199. Enoyl Coenzyme A Hydratase (HMR_3175)
   h2o + (2e)-nonadecenoyl coenzyme a -> 3-hydroxynonadecanoyl coenzyme a  (mitochondrion)
   Genes: Hadha or Echs1

1200. 3-Hydroxyacyl Coenzyme A Dehydrogenase (HMR_3176)
   NAD+ + 3-hydroxynonadecanoyl coenzyme a -> H+ + NADH + 3-oxononadecanoyl coenzyme a  (mitochondrion)
   Genes: Hsd17b10 or Hadha or Hadh

1201. Acetyl Coenzyme A C-Acyltransferase (HMR_3177)
   CoA + 3-oxononadecanoyl coenzyme a -> acetyl-coa + heptadecanoyl coa  (mitochondrion)
   Genes: Hadha or Hadhb or Acaa2

1202. Medium-Chain Acyl Coenzyme A Dehydrogenase (HMR_3218)
   FAD + Docosenoyl-CoA -> FADH2 + trans,cis-2,13-docosadienoyl coenzyme a  (mitochondrion)
   Genes: Acadvl or Acadl or Acadm or Acad9

1203. Enoyl Coenzyme A Hydratase (HMR_3219)
   h2o + trans,cis-2,13-docosadienoyl coenzyme a -> 3(s)-hydroxy-13cis-docosenoyl coenzyme a  (mitochondrion)
   Genes: Hadha or Echs1

1204. 3-Hydroxyacyl Coenzyme A Dehydrogenase (HMR_3220)
   NAD+ + 3(s)-hydroxy-13cis-docosenoyl coenzyme a -> H+ + NADH + 3-oxo-13cis-docosenoyl-coa  (mitochondrion)
   Genes: Hsd17b10 or Hadha or Hadh

1205. Acetyl Coenzyme A C-Acyltransferase (HMR_3221)
   CoA + 3-oxo-13cis-docosenoyl-coa -> acetyl-coa + 11z-eicosenoyl coenzyme a  (mitochondrion)
   Genes: Hadha or Hadhb or Acaa2

1206. Medium-Chain Acyl Coenzyme A Dehydrogenase (HMR_3222)
   FAD + 11z-eicosenoyl coenzyme a -> FADH2 + trans,cis-2,11-eicosadienoyl coenzyme a  (mitochondrion)
   Genes: Acadvl or Acadl or Acadm or Acad9

1207. Enoyl Coenzyme A Hydratase (HMR_3223)
   h2o + trans,cis-2,11-eicosadienoyl coenzyme a -> 3(s)-hydroxy-11-cis-eicosenoyl coenzyme a  (mitochondrion)
   Genes: Hadha or Echs1

1208. 3-Hydroxyacyl Coenzyme A Dehydrogenase (HMR_3224)
   NAD+ + 3(s)-hydroxy-11-cis-eicosenoyl coenzyme a -> H+ + NADH + (11Z)-3-oxoicosa-11-enoyl-CoA  (mitochondrion)
   Genes: Hsd17b10 or Hadha or Hadh

1209. Acetyl Coenzyme A C-Acyltransferase (HMR_3225)
   CoA + (11Z)-3-oxoicosa-11-enoyl-CoA -> acetyl-coa + octadecenoyl-coa (n-c18:1coa)  (mitochondrion)
   Genes: Hadha or Hadhb or Acaa2

1210. Medium-Chain Acyl Coenzyme A Dehydrogenase (HMR_3240)
   FAD + 13z-eicosenoyl coenzyme a -> FADH2 + trans,cis-2,13-eicosadienoyl coenzyme a  (mitochondrion)
   Genes: Acadvl or Acadl or Acadm or Acad9

1211. Enoyl Coenzyme A Hydratase (HMR_3241)
   h2o + trans,cis-2,13-eicosadienoyl coenzyme a -> 3(s)-hydroxy-13-cis-eicosenoyl coenzyme a  (mitochondrion)
   Genes: Hadha or Echs1

1212. 3-Hydroxyacyl Coenzyme A Dehydrogenase (HMR_3242)
   NAD+ + 3(s)-hydroxy-13-cis-eicosenoyl coenzyme a -> H+ + NADH + (13Z)-3-oxoicosenoyl-CoA(4-)  (mitochondrion)
   Genes: Hsd17b10 or Hadha or Hadh

1213. Acetyl Coenzyme A C-Acyltransferase (HMR_3243)
   CoA + (13Z)-3-oxoicosenoyl-CoA(4-) -> acetyl-coa + cis-vaccenoyl CoA  (mitochondrion)
   Genes: Hadha or Hadhb or Acaa2

1214. Acyl Coenzyme A Oxidase (HMR_3326)
   o2 + 17z-hexacosenoyl coenzyme a -> hydrogen peroxide + trans,cis-2,17-hexacosadienoyl coenzyme a  (peroxisome)
   Genes: Acox3 or Acox1

1215. Enoyl Coenzyme A Hydratase (HMR_3327)
   h2o + trans,cis-2,17-hexacosadienoyl coenzyme a -> 3(s)-hydroxy-hexacosenoyl coenzyme a  (peroxisome)
   Genes: Ehhadh

1216. 3-Hydroxyacyl Coenzyme A Dehydrogenase (HMR_3328)
   NAD+ + 3(s)-hydroxy-hexacosenoyl coenzyme a -> H+ + NADH + 3-oxo-hexacosenoyl coenzyme a  (peroxisome)
   Genes: Ehhadh or Hsd17b4

1217. Acetyl Coenzyme A C-Acyltransferase (HMR_3329)
   CoA + 3-oxo-hexacosenoyl coenzyme a -> acetyl-coa + nervonyl coenzyme a  (peroxisome)
   Genes: LOC100754813 or Myo5b

1218. peroxisomal acyl-CoA thioesterase (C24:1) (ACOATE241p)
   h2o + nervonyl coenzyme a -> H+ + CoA + nervonate; cis-15-tetracosenoate  (peroxisome)
   Genes: Them5 or LOC100773433